Lactobacillus acidophilus ATCC 4796 (Tjmoutinho/Lactobacillus): Glycolysis / Gluconeogenesis
Organism: Lactobacillus acidophilus ATCC 4796
17 reactions and 26 genes.
The model file names no subsystems; reactions are grouped by the subsystem or pathway that their identifiers have in BiGG, VMH, KEGG or MetaCyc, so a group may be only a fragment of its pathway.

1. ATP:oxaloacetate carboxy-lyase (transphosphorylating;phosphoenolpyruvate-forming), EC 4.1.1.49
   ATP + Oxaloacetate → ADP + CO2 + Phosphoenolpyruvate  (cytosol)
   Genes: 525306_._3_._peg_._156

2. ITP:oxaloacetate carboxy-lyase (adding ITP; phosphoenolpyruvate-forming), EC 4.1.1.32
   Oxaloacetate + ITP ⇌ CO2 + Phosphoenolpyruvate + IDP  (cytosol)
   Genes: 525306_._3_._peg_._609

3. ATP:pyruvate 2-O-phosphotransferase, EC 2.7.1.40
   ATP + Pyruvate ⇌ ADP + Phosphoenolpyruvate + H+  (cytosol)
   Genes: 525306_._3_._peg_._627

4. 2-phospho-D-glycerate hydro-lyase (phosphoenolpyruvate-forming), EC 4.2.1.11
   2-Phospho-D-glycerate ⇌ H2O + Phosphoenolpyruvate  (cytosol)
   Genes: 525306_._3_._peg_._565

5. Salicin 6-phosphate glucohydrolase, EC 3.2.1.86
   H2O + Salicin-6P → beta-D-Glucose 6-phosphate + Saligenin  (cytosol)
   Genes: (525306_._3_._peg_._100 or 525306_._3_._peg_._1056 or 525306_._3_._peg_._1315 or 525306_._3_._peg_._1316 or 525306_._3_._peg_._1839 or 525306_._3_._peg_._402 or 525306_._3_._peg_._546 or 525306_._3_._peg_._555 or 525306_._3_._peg_._559) or (525306_._3_._peg_._100 or 525306_._3_._peg_._1056 or 525306_._3_._peg_._1315 or 525306_._3_._peg_._1316 or 525306_._3_._peg_._1839 or 525306_._3_._peg_._402 or 525306_._3_._peg_._546 or 525306_._3_._peg_._555 or 525306_._3_._peg_._559)

6. beta-D-Glucose 6-phosphate ketol-isomerase, EC 5.3.1.9
   beta-D-Glucose 6-phosphate ⇌ D-fructose-6-phosphate  (cytosol)
   Genes: 525306_._3_._peg_._428

7. alpha-D-Glucose 6-phosphate ketol-isomerase, EC 5.1.3.15, 5.3.1.9
   D-glucose-6-phosphate ⇌ beta-D-Glucose 6-phosphate  (cytosol)
   Genes: 525306_._3_._peg_._428

8. D-Glyceraldehyde-3-phosphate:NAD+ oxidoreductase(phosphorylating), EC 1.2.1.12, 1.2.1.59
   NAD + Phosphate + Glyceraldehyde3-phosphate ⇌ NADH + H+ + 1,3-Bisphospho-D-glycerate  (cytosol)
   Genes: 525306_._3_._peg_._376

9. ATP:3-phospho-D-glycerate 1-phosphotransferase, EC 2.7.2.3
   ATP + 3-Phosphoglycerate ⇌ ADP + 1,3-Bisphospho-D-glycerate  (cytosol)
   Genes: 525306_._3_._peg_._378

10. GTP:oxaloacetate carboxy-lyase (adding GTP;phosphoenolpyruvate-forming), EC 4.1.1.32
   Oxaloacetate + GTP → CO2 + GDP + Phosphoenolpyruvate  (cytosol)
   Genes: 525306_._3_._peg_._609

11. (S)-Lactate:NAD+ oxidoreductase, EC 1.1.1.27
   NAD + L-Lactate ⇌ NADH + Pyruvate + H+  (cytosol)
   Genes: (525306_._3_._peg_._1359 or 525306_._3_._peg_._46 or 525306_._3_._peg_._584) or (525306_._3_._peg_._1359 or 525306_._3_._peg_._46 or 525306_._3_._peg_._584)

12. D-glyceraldehyde-3-phosphate aldose-ketose-isomerase, EC 5.3.1.1
   Glyceraldehyde3-phosphate ⇌ Glycerone-phosphate  (cytosol)
   Genes: 525306_._3_._peg_._379

13. Arbutin 6-phosphate glucohydrolase, EC 3.2.1.86
   H2O + Arbutin-6P → Quinol + beta-D-Glucose 6-phosphate  (cytosol)
   Genes: (525306_._3_._peg_._100 or 525306_._3_._peg_._1056 or 525306_._3_._peg_._1315 or 525306_._3_._peg_._1316 or 525306_._3_._peg_._1839 or 525306_._3_._peg_._402 or 525306_._3_._peg_._546 or 525306_._3_._peg_._555 or 525306_._3_._peg_._559) or (525306_._3_._peg_._100 or 525306_._3_._peg_._1056 or 525306_._3_._peg_._1315 or 525306_._3_._peg_._1316 or 525306_._3_._peg_._1839 or 525306_._3_._peg_._402 or 525306_._3_._peg_._546 or 525306_._3_._peg_._555 or 525306_._3_._peg_._559)

14. 2-Phospho-D-glycerate 2,3-phosphomutase, EC 5.4.2.1, 5.4.2.11, 5.4.2.12
   2-Phospho-D-glycerate ⇌ 3-Phosphoglycerate  (cytosol)
   Genes: 525306_._3_._peg_._1276 or 525306_._3_._peg_._1430

15. Ethanol:NAD+ oxidoreductase, EC 1.1.1.1, 1.1.1.71
   NAD + Ethanol ⇌ NADH + H+ + Acetaldehyde  (cytosol)
   Genes: (525306_._3_._peg_._151 or 525306_._3_._peg_._817) or (525306_._3_._peg_._151 or 525306_._3_._peg_._817)

16. alpha-D-Glucose 1-phosphate 1,6-phosphomutase, EC 5.4.2.2, 5.4.2.5
   Glucose-1-phosphate ⇌ D-glucose-6-phosphate  (cytosol)
   Genes: 525306_._3_._peg_._1689

17. D-glucose 1-epimerase, EC 5.1.3.3
   D-Glucose ⇌ beta-D-Glucose  (cytosol)
   Genes: 525306_._3_._peg_._1149

Genes: 525306_._3_._peg_._156, 525306_._3_._peg_._609, 525306_._3_._peg_._627, 525306_._3_._peg_._100, 525306_._3_._peg_._1056, 525306_._3_._peg_._1315, 525306_._3_._peg_._1316, 525306_._3_._peg_._1839, 525306_._3_._peg_._402, 525306_._3_._peg_._546, 525306_._3_._peg_._555, 525306_._3_._peg_._559, 525306_._3_._peg_._376, 525306_._3_._peg_._428, 525306_._3_._peg_._1359, 525306_._3_._peg_._46, 525306_._3_._peg_._584, 525306_._3_._peg_._379, 525306_._3_._peg_._378, 525306_._3_._peg_._1276, 525306_._3_._peg_._1430, 525306_._3_._peg_._151, 525306_._3_._peg_._817, 525306_._3_._peg_._565, 525306_._3_._peg_._1689, 525306_._3_._peg_._1149